Sulfur metabolism in an organism or community that the file does not name
Subsystem of bigg_universe (cdanielmachado/carveme), a genome-scale metabolic model of an organism or community that the file does not name. It holds 30 reactions.
The model file names no subsystems; reactions are grouped by the subsystem or pathway that their identifiers have in BiGG, VMH, KEGG or MetaCyc, so a group may be only a fragment of its pathway.

1. Adenosine 5'-phosphosulfate reductase;, EC 1.8.4.10
   Adenosine 5'-phosphosulfate + Reduced thioredoxin <=> AMP + 2 H+ + Sulfite + Oxidized thioredoxin  (cytosol)
   KEGG R07176; MetaNetX MNXR95901

2. Adenosine 5  phosphosulfate reductase
   Adenosine 5'-phosphosulfate + Glutaredoxin (reduced) <=> AMP + Glutaredoxin (oxidized) + 2 H+ + Sulfite  (cytosol)

3. FMNH2 dependent monooxygenase  pentanesulfonate
   Reduced FMN + O2 + Pentanesulfonate <=> FMN C17H19N4O9P + H2O + H+ + Pentanal + Sulfite  (cytosol)
   MetaNetX MNXR99493

4. FMNH2 dependent dimethylsulfone monooxygenase
   Dimethyl sulfone + 2 Reduced FMN + 2 O2 <=> Formaldehyde + 2 FMN C17H19N4O9P + 2 H2O + H+ + Methanesulfonate  (cytosol)

5. FMNH2 dependent monooxygenase
   Reduced FMN + O2 + Taurine <=> Aminoacetaldehyde + FMN C17H19N4O9P + H2O + H+ + Sulfite  (cytosol)
   MetaNetX MNXR99498

6. Aminoacetaldehyde oxidation
   Aminoacetaldehyde + H2O + NAD+ <=> Glycine + 2 H+ + NADH  (cytosol)
   MetaNetX MNXR95752

7. Sulfite oxidase, EC 1.8.3.1
   H2O + O2 + Sulfite <=> Hydrogen peroxide + H+ + Sulfate  (cytosol)
   Rhea 24600, 24601; KEGG R00533; MetaNetX MNXR104649

8. Aryl-sulfate sulfohydrolase
   Aryl sulfate + H2O <=> 2 H+ + Phenol + Sulfate  (cytosol)
   MetaNetX MNXR95964

9. 3'-Phosphoadenylylsulfate:phenol sulfotransferase
   3'-Phosphoadenylyl sulfate + Phenol <=> Aryl sulfate + Adenosine 3',5'-bisphosphate  (cytosol)
   MetaNetX MNXR102375

10. PAPSSH, EC 3.6.2.2
   2 H+ + Adenosine 3',5'-bisphosphate + Sulfate <=> H2O + 3'-Phosphoadenylyl sulfate  (cytosol)
   Rhea 11232, 11233; KEGG R00507; MetaNetX MNXR102378

11. Sulfite reductase (ferredoxin dependent)
   3 Ferredoxin (reduced form 4:2) + 8 H+ + Sulfite <=> 3 Ferredoxin (oxidized form 4:2) + 3 H2O + Hydrogen sulfide  (cytosol)
   MetaNetX MNXR104652

12. Thiosulfate Reductase, EC 2.8.1.3
   2 Reduced glutathione + Thiosulfate <=> Oxidized glutathione + Hydrogen sulfide + Sulfite  (cytosol)
   Rhea 14505, 14506; KEGG R01875; MetaNetX MNXR104963

13. Metanesulfonate reductase  NADPH2, EC 1.8.2.2
   Methanethiol + 3 H2O + 3 NADP+ <=> 4 H+ + Methanesulfonate + 3 NADPH  (cytosol)
   MetaNetX MNXR101743

14. 3",5"-Bisphosphate nucleotidase (paps), EC 3.1.3.7
   H2O + 3'-Phosphoadenylyl sulfate <=> Adenosine 5'-phosphosulfate + Phosphate  (chloroplast)

15. 1D-myo-inositol 2-Acetamido-2-deoxy-D-glucopyranoside deacetylase
   H2O + 1D-myo-inositol 2-Acetamido-2-deoxy-D-glucopyranoside <=> Acetate + 1D-myo-inositol 2-deoxy-D-glucopyranoside  (cytosol)
   MetaNetX MNXR100812

16. MSHAMID
   Bimane conjugated mycothiol (mtb) + H2O <=> Acetyl-cystine-bimane + 1D-myo-inositol 2-deoxy-D-glucopyranoside  (cytosol)
   MetaNetX MNXR101738

17. MDFDH
   Mycothiol conjugated methanol + NAD+ <=> H+ + Mycothiol conjugated aldehyde + NADH  (cytosol)
   MetaNetX MNXR101438

18. Mycothiol synthase
   Acetyl-CoA + Cys-1D-myo-inositol 2-deoxy-D-glucopyranoside <=> CoA + Mycothiol (reduced)  (cytosol)
   MetaNetX MNXR101740

19. PAPA2
   H+ + Palmitoyl-CoA (n-C16:0CoA) + Trehalose 2 sulfate <=> CoA + SL659  (cytosol)

20. PAPA1
   Hydroxyphthioceranoyl-CoA + SL659 <=> CoA + SL1278 (SL-1 precursor)  (cytosol)

21. MMPL8
   2 Hydroxyphthioceranoyl-CoA + SL1278 (SL-1 precursor) <=> 2 CoA + Sulfonated tetra-acyl trehalose  (cytosol)

22. Phosphoadenosine-phosphosulfate reductase, EC 1.8.4.8
   3'-Phosphoadenylyl sulfate + Reduced thioredoxin <=> 2 H+ + Adenosine 3',5'-bisphosphate + Sulfite + Oxidized thioredoxin  (chloroplast)

23. 3",5"-Bisphosphate nucleotidase (pap), EC 3.1.3.7, 3.1.3.97
   H2O + Adenosine 3',5'-bisphosphate <=> AMP + Phosphate  (chloroplast)

24. Sulfite reductase (ferredoxin)
   6 Reduced ferredoxin + 7 H+ + Sulfite <=> 6 Oxidized ferredoxin + 3 H2O + Hydrogen sulfide  (chloroplast)

25. Sulfite reductase (ferredoxin), EC 1.8.7.1
   6 Reduced ferredoxin + Sulfite <=> 6 Oxidized ferredoxin + 3 H2O + Hydrogen sulfide + 6 H+  (chloroplast)
   KEGG R00859; MetaNetX MNXR104653

26. Sulfite oxidase, mitochondria, EC 1.8.3.1
   H2O + O2 + Sulfite <=> Hydrogen peroxide + H+ + Sulfate  (mitochondria)
   Rhea 24600, 24601; KEGG R00533; MetaNetX MNXR104649

27. Sulfite reductase (menaquinol) periplasmic
   2 H+ [periplasm] + 3 Menaquinol 8 [cytosol] + Sulfite [periplasm] <=> 3 H2O [periplasm] + Hydrogen sulfide [periplasm] + 3 Menaquinone 8 [cytosol]
   MetaNetX MNXR104651

28. Sulfite reductase (cytochrome) periplasmic
   8 H+ + 6 Periplasmic cytochromes c type - reduced + Sulfite <=> 3 H2O + Hydrogen sulfide + 6 Periplasmic cytochromes c type oxidized  (periplasm)
   MetaNetX MNXR104654

29. SULRSI
   3 H2O + 3 NADP+ + Selenite <=> 4 H+ + 3 NADPH + Selenate  (cytosol)

30. Thiosulfate formation, spontaneous
   Sulfur + Sulfite <=> H+ + Thiosulfate  (extracellular space)
   KEGG R00864; MetaNetX MNXR106722